Lactobacillus plantarum strain PS128 (Tjmoutinho/Lactobacillus): Naphthalene degradation
Organism: Lactiplantibacillus plantarum
7 reactions and 7 genes.
The model file names no subsystems; reactions are grouped by the subsystem or pathway that their identifiers have in BiGG, VMH, KEGG or MetaCyc, so a group may be only a fragment of its pathway.

1. rxn04723 (rxn04723_c), EC 1.2.1.-
   H2O + NAD + 3-Methylsalicylaldehyde <-> NADH + 2 H+ + 3-Methylsalicylate  (cytosol)
   Genes: 1590_._148_._peg_._2615

2. (2-naphthyl)methanol:NAD+ oxidoreductase (rxn04736_c), EC 1.1.1.1
   NAD + (2-Naphthyl)methanol <-> NADH + H+ + 2-Naphthaldehyde  (cytosol)
   Genes: 1590_._148_._peg_._1726 or 1590_._148_._peg_._2045 or 1590_._148_._peg_._2868 or 1590_._148_._peg_._3013 or 1590_._148_._peg_._3097 or 1590_._148_._peg_._618

3. rxn04737 (rxn04737_c), EC 1.2.1.-
   H2O + NAD + 2-Naphthaldehyde <-> NADH + 2 H+ + 2-Naphthoic acid  (cytosol)
   Genes: 1590_._148_._peg_._2615

4. salicylaldehyde:NAD+ oxidoreductase (rxn02107_c), EC 1.2.1.-, 1.2.1.65
   H2O + NAD + Salicylaldehyde <-> NADH + 2 H+ + SALC  (cytosol)
   Genes: 1590_._148_._peg_._2615

5. 1-hydroxymethylnaphthalene:NAD+ oxidoreductase (rxn04726_c), EC 1.1.1.1
   NAD + 1-Naphthalenemethanol <-> NADH + H+ + 1-Naphthaldehyde  (cytosol)
   Genes: 1590_._148_._peg_._1726 or 1590_._148_._peg_._2045 or 1590_._148_._peg_._2868 or 1590_._148_._peg_._3013 or 1590_._148_._peg_._3097 or 1590_._148_._peg_._618

6. rxn04727 (rxn04727_c), EC 1.2.1.-
   H2O + NAD + 1-Naphthaldehyde <-> NADH + 2 H+ + 1-Naphthoic acid  (cytosol)
   Genes: 1590_._148_._peg_._2615

7. rxn04744 (rxn04744_c), EC 1.2.1.-
   H2O + NAD + 4-Hydroxymethylsalicylaldehyde <-> NADH + 2 H+ + 4-Hydroxymethylsalicylate  (cytosol)
   Genes: 1590_._148_._peg_._2615

Genes: 1590_._148_._peg_._2615, 1590_._148_._peg_._1726, 1590_._148_._peg_._2045, 1590_._148_._peg_._2868, 1590_._148_._peg_._3013, 1590_._148_._peg_._3097, 1590_._148_._peg_._618